A KEGG organism pathway
Organism: Rhodococcus opacus PD630 (Prokaryotes > Bacteria > Actinomycetota > Rhodococcus) (part 11 of 13)
The steps and any description are KEGG's general ones. This genome's genes are matched to them by orthology.

## Further reactions
* L-Gulonate <=> D-Fructuronate. L-Gulonate + NAD+ <=> D-Fructuronate + NADH + H+ (R10848, EC 1.1.1.380). Catalysed by L-gulonate 5-dehydrogenase: Pd630_LPD06623.
* L-Xylulose <=> L-Xylulose 1-phosphate. ATP + L-Xylulose <=> ADP + L-Xylulose 1-phosphate (R01902, EC 2.7.1.5). Catalysed by rhamnulokinase: Pd630_LPD00491.
* L-Arabinose <=> L-Ribulose (R01761, EC 5.3.1.4). Catalysed by L-arabinose isomerase: Pd630_LPD00489.
* O-Succinyl-L-homoserine <=> 2-Oxobutanoate. O-Succinyl-L-homoserine + H2O <=> 2-Oxobutanoate + Succinate + Ammonia (R00999, EC 2.5.1.48). Catalysed by cystathionine gamma-synthase: Pd630_LPD02472.
* O-Succinyl-L-homoserine <=> L-Homocysteine. O-Succinyl-L-homoserine + Hydrogen sulfide <=> L-Homocysteine + Succinate (R01288, EC 2.5.1.48, 2.5.1.-). Catalysed by cystathionine gamma-synthase: Pd630_LPD02472; O-succinylhomoserine sulfhydrylase: Pd630_LPD06419.
* Toluate <=> cis-1,2-Dihydroxy-4-methylcyclohexa-3,5-diene-1-carboxylate. Toluate + Oxygen + NADPH + H+ <=> cis-1,2-Dihydroxy-4-methylcyclohexa-3,5-diene-1-carboxylate + NADP+ (R05291, EC 1.14.12.-). Catalysed by benzoate/toluate 1,2-dioxygenase subunit alpha: Pd630_LPD06580; benzoate/toluate 1,2-dioxygenase subunit beta: Pd630_LPD06581; benzoate/toluate 1,2-dioxygenase reductase component: Pd630_LPD06582.
* cis-1,2-Dihydroxy-4-methylcyclohexa-3,5-diene-1-carboxylate <=> 4-Methylcatechol. cis-1,2-Dihydroxy-4-methylcyclohexa-3,5-diene-1-carboxylate + NADP+ <=> 4-Methylcatechol + CO2 + NADPH + H+ (R05293, EC 1.3.1.67). Catalysed by dihydroxycyclohexadiene carboxylate dehydrogenase: Pd630_LPD06583.
* Indole-3-acetaldehyde <=> Indole-3-acetate. Indole-3-acetaldehyde + NAD+ + H2O <=> Indole-3-acetate + NADH + H+ (R02678, EC 1.2.1.3). Catalysed by aldehyde dehydrogenase (NAD+): Pd630_LPD00681, Pd630_LPD01165, Pd630_LPD01705, Pd630_LPD03660, Pd630_LPD04390, Pd630_LPD04419, Pd630_LPD04468, Pd630_LPD04850, Pd630_LPD05931, Pd630_LPD06954, Pd630_LPD06992, Pd630_LPD07237, Pd630_LPD07261, Pd630_LPD07286, Pd630_LPD07385, Pd630_LPD07408, Pd630_LPD07413, Pd630_LPD07429, Pd630_LPD17033.
* (Indol-3-yl)acetamide <=> Indole-3-acetate. (Indol-3-yl)acetamide + H2O <=> Indole-3-acetate + Ammonia (R03096, EC 3.5.1.4). Catalysed by amidase: Pd630_LPD00401, Pd630_LPD00857, Pd630_LPD02667, Pd630_LPD04520, Pd630_LPD05340, Pd630_LPD07014, Pd630_LPD07882.
* (Indol-3-yl)acetamide <=> 3-Indoleacetonitrile. (Indol-3-yl)acetamide <=> 3-Indoleacetonitrile + H2O (R04020, EC 4.2.1.84). Catalysed by nitrile hydratase subunit alpha: Pd630_LPD04521; nitrile hydratase subunit beta: Pd630_LPD04522.
* 3-Indoleacetonitrile <=> Indole-3-acetate. 3-Indoleacetonitrile + 2 H2O <=> Indole-3-acetate + Ammonia (R03093, EC 3.5.5.1). Catalysed by nitrilase: Pd630_LPD03776, Pd630_LPD07594.
* 3-Oxoadipate <=> 2-Maleylacetate. 3-Oxoadipate + NAD+ <=> 2-Maleylacetate + NADH + H+ (R02988, EC 1.3.1.32). Catalysed by maleylacetate reductase: Pd630_LPD13004.
* 3-Oxoadipate <=> 2-Maleylacetate. 3-Oxoadipate + NADP+ <=> 2-Maleylacetate + NADPH + H+ (R02989, EC 1.3.1.32). Catalysed by maleylacetate reductase: Pd630_LPD13004.
* 3,4-Dihydroxyphenylacetaldehyde <=> 3,4-Dihydroxyphenylacetate. 3,4-Dihydroxyphenylacetaldehyde + NAD+ + H2O <=> 3,4-Dihydroxyphenylacetate + NADH + H+ (R03300, EC 1.2.1.39, 1.2.1.5). Catalysed by aldehyde dehydrogenase (NAD(P)+): Pd630_LPD05887; phenylacetaldehyde dehydrogenase: Pd630_LPD06724, Pd630_LPD06837, Pd630_LPD07096, Pd630_LPD07277, Pd630_LPD07395, Pd630_LPD07542.
* 3,4-Dihydroxyphenylacetaldehyde <=> 3,4-Dihydroxyphenylacetate. 3,4-Dihydroxyphenylacetaldehyde + NADP+ + H2O <=> 3,4-Dihydroxyphenylacetate + NADPH + H+ (R03302, EC 1.2.1.5). Catalysed by aldehyde dehydrogenase (NAD(P)+): Pd630_LPD05887.
* L-Formylkynurenine <=> Formylanthranilate. L-Formylkynurenine + H2O <=> Formylanthranilate + L-Alanine (R03936, EC 3.7.1.3). Catalysed by kynureninase: Pd630_LPD05960.
* Anthranilate <=> L-Kynurenine. L-Kynurenine + H2O <=> Anthranilate + L-Alanine (R00987, EC 3.7.1.3). Catalysed by kynureninase: Pd630_LPD05960.
* 3-Hydroxyanthranilate <=> Cinnavalininate. 2 3-Hydroxyanthranilate + 4 Oxygen <=> Cinnavalininate + 2 Superoxide + 2 Hydrogen peroxide + 2 H+ (R02670, EC 1.11.1.21, 1.11.1.6). Catalysed by catalase: Pd630_LPD00753, Pd630_LPD02461, Pd630_LPD02570, Pd630_LPD04548, Pd630_LPD04819, Pd630_LPD07752; catalase-peroxidase: Pd630_LPD01797.
* Nicotinate D-ribonucleotide <=> Nicotinate. Nicotinate D-ribonucleotide + Diphosphate + ADP + Orthophosphate <=> Nicotinate + 5-Phospho-alpha-D-ribose 1-diphosphate + ATP + H2O + H+ (R01724, EC 6.3.4.21). Catalysed by nicotinate phosphoribosyltransferase: Pd630_LPD05566.
* Nicotinate <=> Nicotinamide. Nicotinamide + H2O <=> Nicotinate + Ammonia (R01268, EC 3.5.1.19). Catalysed by nicotinamidase/pyrazinamidase: Pd630_LPD05567.
* Nicotinate D-ribonucleotide <=> Deamino-NAD+. Deamino-NAD+ + H2O <=> AMP + Nicotinate D-ribonucleotide (R03004, EC 3.6.1.22, 3.6.1.9). Catalysed by NAD+ diphosphatase: Pd630_LPD03046; nucleoside triphosphate diphosphatase: Pd630_LPD02377.
* Nicotinate D-ribonucleotide <=> Nicotinate D-ribonucleoside. Nicotinate D-ribonucleotide + H2O <=> Nicotinate D-ribonucleoside + Orthophosphate (R03346, EC 3.1.3.5). Catalysed by 5'-nucleotidase: Pd630_LPD00525; 5'-nucleotidase: Pd630_LPD06415.
* Nicotinate D-ribonucleoside <=> Nicotinate. Nicotinate D-ribonucleoside + Orthophosphate <=> Nicotinate + alpha-D-Ribose 1-phosphate + H+ (R02295, EC 2.4.2.1). Catalysed by purine-nucleoside phosphorylase: Pd630_LPD02913.
* NAD+ <=> NADP+. ATP + NAD+ <=> ADP + NADP+ (R00104, EC 2.7.1.23). Catalysed by NAD+ kinase: Pd630_LPD05020.
* NAD+ <=> NADP+. NADPH + NAD+ + H+ <=> NADP+ + NADH + H+ (R13176, EC 7.1.1.1). Catalysed by proton-translocating NAD(P)+ transhydrogenase subunit alpha: Pd630_LPD04789, Pd630_LPD04790, Pd630_LPD05721, Pd630_LPD05722, Pd630_LPD13033, Pd630_LPD13035; proton-translocating NAD(P)+ transhydrogenase subunit beta: Pd630_LPD04788, Pd630_LPD05720, Pd630_LPD13032.
* dGDP <=> dGTP. dGTP + Pyruvate <=> dGDP + Phosphoenolpyruvate (R01858, EC 2.7.1.40). Catalysed by pyruvate kinase: Pd630_LPD01312, Pd630_LPD01918, Pd630_LPD03630, Pd630_LPD05099, Pd630_LPD06793.
* dGDP <=> dGMP. ATP + dGMP <=> ADP + dGDP (R02090, EC 2.7.4.8). Catalysed by guanylate kinase: Pd630_LPD03899.
* dCDP <=> dCMP. ATP + dCMP <=> ADP + dCDP (R01665, EC 2.7.4.25). Catalysed by CMP/dCMP kinase: Pd630_LPD05009.
* Links Enzyme N6-(lipoyl)lysine + 4-Methyl-2-oxopentanoate and [Dihydrolipoyllysine-residue (2-methylpropanoyl)transferase] S-(3-methylbutanoyl)dihydrolipoyllysine. 4-Methyl-2-oxopentanoate + Enzyme N6-(lipoyl)lysine <=> [Dihydrolipoyllysine-residue (2-methylpropanoyl)transferase] S-(3-methylbutanoyl)dihydrolipoyllysine + CO2 (R01702, EC 1.2.4.4). Catalysed by 2-oxoisovalerate dehydrogenase E1 component subunit alpha: Pd630_LPD05715, Pd630_LPD07581, Pd630_LPD07699, Pd630_LPD16178; 2-oxoisovalerate dehydrogenase E1 component subunit beta: Pd630_LPD05716, Pd630_LPD07580, Pd630_LPD07698, Pd630_LPD16179; 2-oxoisovalerate dehydrogenase E1 component: Pd630_LPD04416, Pd630_LPD07558.
* L-Alanine <=> Pyruvate. L-Alanine + NAD+ + H2O <=> Pyruvate + Ammonia + NADH + H+ (R00396, EC 1.4.1.1). Catalysed by alanine dehydrogenase: Pd630_LPD00911, Pd630_LPD04257, Pd630_LPD07953.
* L-Alanine <=> D-Alanine (R00401, EC 5.1.1.1). Catalysed by alanine racemase: Pd630_LPD02830, Pd630_LPD04259.
* (1R,6S)-1,6-Dihydroxycyclohexa-2,4-diene-1-carboxylate <=> Benzoate. Benzoate + NADPH + H+ + Oxygen <=> (1R,6S)-1,6-Dihydroxycyclohexa-2,4-diene-1-carboxylate + NADP+ (R05622, EC 1.14.12.10). Catalysed by benzoate/toluate 1,2-dioxygenase subunit alpha: Pd630_LPD06580; benzoate/toluate 1,2-dioxygenase subunit beta: Pd630_LPD06581; benzoate/toluate 1,2-dioxygenase reductase component: Pd630_LPD06582.
* L-Citrulline <=> L-Arginine. L-Arginine + H2O <=> L-Citrulline + Ammonia (R00552, EC 3.5.3.6). Catalysed by arginine deiminase: Pd630_LPD02257.
* N(omega)-Hydroxyarginine <=> Nitric oxide. 2 N(omega)-Hydroxyarginine + Reduced flavodoxin + 2 Oxygen <=> 2 L-Citrulline + 2 Nitric oxide + Oxidized flavodoxin + 2 H2O (R11713, EC 1.14.14.47). Catalysed by nitric-oxide synthase, bacterial: Pd630_LPD06889.
* 4-Guanidinobutanamide <=> 4-Guanidinobutanoate. 4-Guanidinobutanamide + H2O <=> 4-Guanidinobutanoate + Ammonia (R03180, EC 3.5.1.4). Catalysed by amidase: Pd630_LPD00401, Pd630_LPD00857, Pd630_LPD02667, Pd630_LPD04520, Pd630_LPD05340, Pd630_LPD07014, Pd630_LPD07882.
* L-Arginine <=> N(omega)-Hydroxyarginine. 2 L-Arginine + 2 Reduced flavodoxin + 2 Oxygen <=> 2 N(omega)-Hydroxyarginine + 2 Oxidized flavodoxin + 2 H2O (R11712, EC 1.14.14.47). Catalysed by nitric-oxide synthase, bacterial: Pd630_LPD06889.
* L-Citrulline <=> L-Arginine. 2 L-Arginine + 3 Reduced flavodoxin + 4 Oxygen <=> 2 L-Citrulline + 2 Nitric oxide + 3 Oxidized flavodoxin + 4 H2O (R11711, EC 1.14.14.47). Catalysed by nitric-oxide synthase, bacterial: Pd630_LPD06889.
* Indole <=> L-Tryptophan. L-Serine + Indole <=> L-Tryptophan + H2O (R00674, EC 4.2.1.20). Catalysed by tryptophan synthase alpha chain: Pd630_LPD05105; tryptophan synthase beta chain: Pd630_LPD05106; tryptophan synthase beta chain: Pd630_LPD00975.
* 3-Dehydroshikimate <=> Shikimate. Shikimate + NAD+ <=> 3-Dehydroshikimate + NADH + H+ (R06847, EC 1.1.1.24). Catalysed by quinate/shikimate dehydrogenase (NAD+): Pd630_LPD05461, Pd630_LPD06023.
* Pyridoxal phosphate <=> Pyridoxamine phosphate. Pyridoxamine phosphate + H2O + Oxygen <=> Pyridoxal phosphate + Ammonia + Hydrogen peroxide (R00277, EC 1.4.3.5). Catalysed by pyridoxamine 5'-phosphate oxidase: Pd630_LPD01511, Pd630_LPD02295.
* D-Gluconic acid <=> D-Glucono-1,5-lactone. D-Glucono-1,5-lactone + H2O <=> D-Gluconic acid (R01519, EC 3.1.1.17). Catalysed by gluconolactonase: Pd630_LPD07055.
* D-Gluconic acid <=> 6-Phospho-D-gluconate. ATP + D-Gluconic acid <=> ADP + 6-Phospho-D-gluconate (R01737, EC 2.7.1.12). Catalysed by gluconokinase: Pd630_LPD06557, Pd630_LPD07557, Pd630_LPD14023.
* 2-Dehydro-3-deoxy-D-gluconate <=> (4S)-4,6-Dihydroxy-2,5-dioxohexanoate. 2-Dehydro-3-deoxy-D-gluconate + NAD+ <=> (4S)-4,6-Dihydroxy-2,5-dioxohexanoate + NADH + H+ (R01542, EC 1.1.1.127). Catalysed by 2-dehydro-3-deoxy-D-gluconate 5-dehydrogenase: Pd630_LPD01941, Pd630_LPD07824.
* (S)-6-Hydroxynicotine <=> 5-(N-Methyl-4,5-dihydro-1H-pyrrol-2-yl)pyridin-2-ol. (S)-6-Hydroxynicotine + Oxygen <=> 5-(N-Methyl-4,5-dihydro-1H-pyrrol-2-yl)pyridin-2-ol + Hydrogen peroxide (R11048, EC 1.5.3.5). Catalysed by (S)-6-hydroxynicotine oxidase: Pd630_LPD07478.
* O-Phospho-L-serine <=> L-Cysteine. O-Phospho-L-serine + Hydrogen sulfide <=> L-Cysteine + Orthophosphate (R07274, EC 2.5.1.47). Catalysed by cysteine synthase: Pd630_LPD06202.
* Thiamine <=> 5-(2-Hydroxyethyl)-4-methylthiazole + 4-Amino-5-hydroxymethyl-2-methylpyrimidine. Thiamine + H2O <=> 4-Amino-5-hydroxymethyl-2-methylpyrimidine + 5-(2-Hydroxyethyl)-4-methylthiazole + H+ (R02133, EC 3.5.99.2). Catalysed by thiaminase (transcriptional activator TenA): Pd630_LPD05737.
* 4-Amino-5-aminomethyl-2-methylpyrimidine <=> 4-Amino-5-hydroxymethyl-2-methylpyrimidine. 4-Amino-5-aminomethyl-2-methylpyrimidine + H2O <=> 4-Amino-5-hydroxymethyl-2-methylpyrimidine + Ammonia (R09993, EC 3.5.99.2). Catalysed by thiaminase (transcriptional activator TenA): Pd630_LPD05737.
* Tryptamine <=> Indole-3-acetaldehyde. Tryptamine + H2O + Oxygen <=> Indole-3-acetaldehyde + Ammonia + Hydrogen peroxide (R02173, EC 1.4.3.4). Catalysed by monoamine oxidase: Pd630_LPD02323, Pd630_LPD05929, Pd630_LPD06190.
* Androstenedione <=> Androsta-1,4-diene-3,17-dione. Androstenedione + Acceptor <=> Androsta-1,4-diene-3,17-dione + Reduced acceptor (R09884, EC 1.3.99.4). Catalysed by 3-oxosteroid 1-dehydrogenase: Pd630_LPD00983, Pd630_LPD02417, Pd630_LPD02437, Pd630_LPD06709.
* Androsta-1,4-diene-3,17-dione <=> 9alpha-Hydroxyandrosta-1,4-diene-3,17-dione. Androsta-1,4-diene-3,17-dione + 2 Reduced ferredoxin + 2 H+ + Oxygen <=> 9alpha-Hydroxyandrosta-1,4-diene-3,17-dione + 2 Oxidized ferredoxin + H2O (R09860, EC 1.14.15.30). Catalysed by 3-ketosteroid 9alpha-monooxygenase subunit A: Pd630_LPD00990, Pd630_LPD02435, Pd630_LPD06716; 3-ketosteroid 9alpha-monooxygenase subunit B: Pd630_LPD02458, Pd630_LPD02696.
* 3-Hydroxy-9,10-secoandrosta-1,3,5(10)-triene-9,17-dione <=> 3,4-Dihydroxy-9,10-secoandrosta-1,3,5(10)-triene-9,17-dione. 3-Hydroxy-9,10-secoandrosta-1,3,5(10)-triene-9,17-dione + Reduced FMN + Oxygen <=> 3,4-Dihydroxy-9,10-secoandrosta-1,3,5(10)-triene-9,17-dione + FMN + H2O (R09819, EC 1.14.14.12). Catalysed by 3-hydroxy-9,10-secoandrosta-1,3,5(10)-triene-9,17-dione monooxygenase: Pd630_LPD00991, Pd630_LPD01585, Pd630_LPD02421, Pd630_LPD02436, Pd630_LPD06715; 3-hydroxy-9,10-secoandrosta-1,3,5(10)-triene-9,17-dione monooxygenase reductase component: Pd630_LPD00994, Pd630_LPD02415, Pd630_LPD05814, Pd630_LPD06710, Pd630_LPD07637, Pd630_LPD07648, Pd630_LPD09008, Pd630_LPD13044.
* 3,4-Dihydroxy-9,10-secoandrosta-1,3,5(10)-triene-9,17-dione <=> 3-Hydroxy-5,9,17-trioxo-4,5:9,10-disecoandrosta-1(10),2-dien-4-oate. 3,4-Dihydroxy-9,10-secoandrosta-1,3,5(10)-triene-9,17-dione + Oxygen <=> 3-Hydroxy-5,9,17-trioxo-4,5:9,10-disecoandrosta-1(10),2-dien-4-oate (R04597, EC 1.13.11.25). Catalysed by 3,4-dihydroxy-9,10-secoandrosta-1,3,5(10)-triene-9,17-dione 4,5-dioxygenase: Pd630_LPD00993, Pd630_LPD02422, Pd630_LPD06714.
* 3-Hydroxy-5,9,17-trioxo-4,5:9,10-disecoandrosta-1(10),2-dien-4-oate <=> 3-[(3aS,4S,7aS)-7a-Methyl-1,5-dioxo-octahydro-1H-inden-4-yl]propanoate. 3-Hydroxy-5,9,17-trioxo-4,5:9,10-disecoandrosta-1(10),2-dien-4-oate + H2O <=> 3-[(3aS,4S,7aS)-7a-Methyl-1,5-dioxo-octahydro-1H-inden-4-yl]propanoate + (2Z,4Z)-2-Hydroxyhexa-2,4-dienoate (R09883, EC 3.7.1.17). Catalysed by 4,5:9,10-diseco-3-hydroxy-5,9,17-trioxoandrosta-1(10),2-diene-4-oate hydrolase: Pd630_LPD00992.
* 3-[(3aS,4S,7aS)-7a-Methyl-1,5-dioxo-octahydro-1H-inden-4-yl]propanoate <=> 3-[(3aS,4S,7aS)-7a-Methyl-1,5-dioxo-octahydro-1H-inden-4-yl]propanoyl-CoA. ATP + 3-[(3aS,4S,7aS)-7a-Methyl-1,5-dioxo-octahydro-1H-inden-4-yl]propanoate + CoA <=> AMP + Diphosphate + 3-[(3aS,4S,7aS)-7a-Methyl-1,5-dioxo-octahydro-1H-inden-4-yl]propanoyl-CoA (R10769, EC 6.2.1.41). Catalysed by HIP---CoA ligase: Pd630_LPD01072.
* 5-Methylbarbiturate <=> 3-Oxo-3-ureidoisobutyrate. 5-Methylbarbiturate + H2O <=> 3-Oxo-3-ureidoisobutyrate (R10777, EC 3.5.2.1). Catalysed by barbiturase: Pd630_LPD01826.
* 3-Oxo-3-ureidoisobutyrate <=> Methylmalonate. 3-Oxo-3-ureidoisobutyrate + H2O <=> Methylmalonate + Urea (R10778, EC 3.5.1.95). Catalysed by ureidomalonase: Pd630_LPD01827.
* Thymine <=> Thymidine. Thymidine + Orthophosphate <=> Thymine + 2-Deoxy-D-ribose 1-phosphate (R01570, EC 2.4.2.4). Catalysed by thymidine phosphorylase: Pd630_LPD02901.
* dTTP <=> dTMP. dTTP + H2O <=> dTMP + Diphosphate (R11323, EC 3.6.1.9, 3.6.1.-). Catalysed by nucleoside triphosphate diphosphatase: Pd630_LPD02377; nucleoside triphosphate pyrophosphatase: Pd630_LPD02953.
* Thymidine <=> dTMP. dTMP + H2O <=> Thymidine + Orthophosphate (R01569, EC 3.1.3.5). Catalysed by 5'-nucleotidase: Pd630_LPD00525; 5'-nucleotidase: Pd630_LPD06415.
* Toluene <=> 4-Cresol. Toluene + NADH + H+ + Oxygen <=> 4-Cresol + NAD+ + H2O (R05666, EC 1.14.13.236). Catalysed by toluene monooxygenase system protein B: Pd630_LPD03571; toluene monooxygenase system ferredoxin subunit: Pd630_LPD03570; toluene monooxygenase system protein E: Pd630_LPD03568; toluene monooxygenase electron transfer component: Pd630_LPD03567.
* 3-Hydroxypimeloyl-CoA <=> 3-Oxopimeloyl-CoA. 3-Hydroxypimeloyl-CoA + NAD+ <=> 3-Oxopimeloyl-CoA + NADH + H+ (R05305, EC 1.1.1.35). Catalysed by 3-hydroxyacyl-CoA dehydrogenase / enoyl-CoA hydratase / 3-hydroxybutyryl-CoA epimerase: Pd630_LPD00606, Pd630_LPD02756; 3-hydroxyacyl-CoA dehydrogenase: Pd630_LPD04727.
* 3-Oxopimeloyl-CoA <=> Glutaryl-CoA. 3-Oxopimeloyl-CoA + CoA <=> Glutaryl-CoA + Acetyl-CoA (R05586, EC 2.3.1.16). Catalysed by acetyl-CoA acyltransferase: Pd630_LPD01076, Pd630_LPD01184, Pd630_LPD02440, Pd630_LPD07367, Pd630_LPD00340, Pd630_LPD00714, Pd630_LPD00721, Pd630_LPD01580, Pd630_LPD02129, Pd630_LPD03478, Pd630_LPD04769, Pd630_LPD06480, Pd630_LPD06935, Pd630_LPD09186.
* Biotin <=> Biotinyl-5'-AMP. ATP + Biotin <=> Diphosphate + Biotinyl-5'-AMP (R01074, EC 6.3.4.15). Catalysed by BirA family transcriptional regulator, biotin operon repressor / biotin---[acetyl-CoA-carboxylase] ligase: Pd630_LPD02956.
* Biotinyl-5'-AMP <=> Holo-[carboxylase]. Biotinyl-5'-AMP + Apo-[carboxylase] <=> AMP + Holo-[carboxylase] (R05145, EC 6.3.4.15). Catalysed by BirA family transcriptional regulator, biotin operon repressor / biotin---[acetyl-CoA-carboxylase] ligase: Pd630_LPD02956.
* (S)-Allantoin <=> (R)(-)-Allantoin (R03925, EC 5.1.99.3). Catalysed by allantoin racemase: Pd630_LPD00967, Pd630_LPD06795.
* (S)-Ureidoglycine <=> (S)-Ureidoglycolate. (S)-Ureidoglycine + H2O <=> (S)-Ureidoglycolate + Ammonia (R05554, EC 3.5.3.26). Catalysed by (S)-ureidoglycine aminohydrolase: Pd630_LPD04631.
* Urea <=> Urea-1-carboxylate. ATP + Urea + HCO3- <=> ADP + Orthophosphate + Urea-1-carboxylate (R00774, EC 6.3.4.6). Catalysed by urea/guanidine carboxylase: Pd630_LPD03538, Pd630_LPD06315.
* Urea-1-carboxylate <=> CO2. Urea-1-carboxylate + H2O <=> 2 CO2 + 2 Ammonia (R00005, EC 3.5.1.54). Catalysed by allophanate hydrolase: Pd630_LPD06316.
* Urea <=> HCO3-. Urea + 2 H2O <=> HCO3- + 2 Ammonia (R13420, EC 3.5.1.5). Catalysed by urease subunit alpha: Pd630_LPD02283; urease subunit beta: Pd630_LPD02282; urease subunit gamma: Pd630_LPD02281.
* HCO3- <=> CO2. HCO3- + H+ <=> CO2 + H2O (R10092, EC 4.2.1.1). Catalysed by carbonic anhydrase: Pd630_LPD00893, Pd630_LPD01596, Pd630_LPD03070.
* ADP-glucose <=> alpha-Maltose 1-phosphate. ADP-glucose + D-Glucose 1-phosphate <=> ADP + alpha-Maltose 1-phosphate (R11530, EC 2.4.1.342). Catalysed by alpha-maltose-1-phosphate synthase: Pd630_LPD02611.
* alpha-Maltose 1-phosphate <=> Amylose. alpha-Maltose 1-phosphate + Amylose(n) <=> Orthophosphate + Amylose(n+2) (R09994, EC 2.4.99.16). Catalysed by starch synthase (maltosyl-transferring): Pd630_LPD05572.
* Starch <=> Dextrin. Starch <=> Dextrin + Maltose (R02112, EC 3.2.1.1). Catalysed by maltose alpha-D-glucosyltransferase / alpha-amylase: Pd630_LPD02680.
* Maltodextrin <=> Maltose. Maltodextrin + H2O <=> Maltose (R11262, EC 3.2.1.1). Catalysed by maltose alpha-D-glucosyltransferase / alpha-amylase: Pd630_LPD02680.
* Maltose <=> D-Glucose. Maltose + H2O <=> 2 D-Glucose (R00028, EC 3.2.1.20). Catalysed by alpha-glucosidase: Pd630_LPD00675, Pd630_LPD05508.
* Maltose <=> alpha,alpha-Trehalose (R01557, EC 5.4.99.16). Catalysed by maltose alpha-D-glucosyltransferase / alpha-amylase: Pd630_LPD02680.
* Maltose <=> D-Glucose. Amylose + n D-Glucose <=> n Maltose (R05196, EC 2.4.1.25). Catalysed by 4-alpha-glucanotransferase: Pd630_LPD01341.
* Maltose <=> alpha-Maltose 1-phosphate. ATP + Maltose <=> ADP + alpha-Maltose 1-phosphate (R09945, EC 2.7.1.175). Catalysed by maltokinase: Pd630_LPD02681.
* S-Adenosyl-L-homocysteine <=> S-Inosyl-L-homocysteine. S-Adenosyl-L-homocysteine + H2O <=> S-Inosyl-L-homocysteine + Ammonia (R00193, EC 3.5.4.28). Catalysed by 5-methylthioadenosine/S-adenosylhomocysteine deaminase: Pd630_LPD01420.
* Tetrahydrobiopterin <=> 7,8-Dihydrobiopterin. Tetrahydrobiopterin + NADP+ <=> 7,8-Dihydrobiopterin + NADPH + H+ (R11765, EC 1.5.1.3). Catalysed by dihydrofolate reductase: Pd630_LPD06431.
* Naringenin 7-O-beta-D-glucoside <=> Naringin. Naringin + H2O <=> Naringenin 7-O-beta-D-glucoside + beta-L-Rhamnose (R13064, EC 3.2.1.40). Catalysed by alpha-L-rhamnosidase: Pd630_LPD00254.
* Naringenin <=> Naringenin 7-O-beta-D-glucoside. Naringenin 7-O-beta-D-glucoside + H2O <=> Naringenin + beta-D-Glucose (R13081, EC 3.2.1.21). Catalysed by beta-glucosidase: Pd630_LPD07216; beta-glucosidase: Pd630_LPD05127.
* Tyramine <=> 4-Hydroxyphenylacetaldehyde. Tyramine + H2O + Oxygen <=> 4-Hydroxyphenylacetaldehyde + Ammonia + Hydrogen peroxide (R02382, EC 1.4.3.21, 1.4.3.4). Catalysed by monoamine oxidase: Pd630_LPD02323, Pd630_LPD05929, Pd630_LPD06190; primary-amine oxidase: Pd630_LPD02195, Pd630_LPD06835, Pd630_LPD06996.
* 1,3-Diaminopropane <=> 3-Aminopropanal. 1,3-Diaminopropane + Oxygen + H2O <=> 3-Aminopropanal + Ammonia + Hydrogen peroxide (R03139, EC 1.4.3.21). Catalysed by primary-amine oxidase: Pd630_LPD02195, Pd630_LPD06835, Pd630_LPD06996.
* Ectoine <=> 5-Hydroxyectoine. Ectoine + 2-Oxoglutarate + Oxygen <=> 5-Hydroxyectoine + Succinate + CO2 (R08050, EC 1.14.11.55). Catalysed by ectoine hydroxylase: Pd630_LPD01050, Pd630_LPD01448.
* (S)-4-Hydroxymandelonitrile <=> Dhurrin. Dhurrin + H2O <=> (S)-4-Hydroxymandelonitrile + beta-D-Glucose (R10035, EC 3.2.1.21). Catalysed by beta-glucosidase: Pd630_LPD07216; beta-glucosidase: Pd630_LPD05127.
* Sphinganine <=> Dihydroceramide. Dihydroceramide + H2O <=> Fatty acid + Sphinganine (R06518, EC 3.5.1.23). Catalysed by neutral ceramidase: Pd630_LPD01062.
* Phytosphingosine <=> Phytoceramide. Phytoceramide + H2O <=> Fatty acid + Phytosphingosine (R06528, EC 3.5.1.23). Catalysed by neutral ceramidase: Pd630_LPD01062.
* Reduced FMN <=> FMN. Reduced FMN + NADP+ <=> FMN + NADPH + H+ (R05706, EC 1.5.1.38). Catalysed by FMN reductase: Pd630_LPD05915.
* Reduced FMN <=> Dimethylbenzimidazole. Reduced FMN + Oxygen <=> Dimethylbenzimidazole + D-Erythrose 4-phosphate + H2O (R09083, EC 1.13.11.79). Catalysed by 5,6-dimethylbenzimidazole synthase: Pd630_LPD03090.
* Formaldehyde <=> Formate. 2 Formaldehyde + H2O <=> Formate + Methanol (R00614, EC 1.2.98.1). Catalysed by formaldehyde dismutase / methanol dehydrogenase: Pd630_LPD02697.
* S-(Hydroxymethyl)glutathione <=> S-Formylglutathione. S-(Hydroxymethyl)glutathione + NAD+ <=> S-Formylglutathione + NADH + H+ (R06983, EC 1.1.1.284). Catalysed by S-(hydroxymethyl)glutathione dehydrogenase / alcohol dehydrogenase: Pd630_LPD04269, Pd630_LPD05306.
* Methylamine <=> N-Methyl-L-glutamate. Methylamine + L-Glutamate <=> Ammonia + N-Methyl-L-glutamate (R01586, EC 2.1.1.21). Catalysed by methylamine---glutamate N-methyltransferase subunit A: Pd630_LPD06979; methylamine---glutamate N-methyltransferase subunit B: Pd630_LPD06978; methylamine---glutamate N-methyltransferase subunit C: Pd630_LPD06977.
* Dimethylamine <=> Methylamine. Dimethylamine + H2O + Electron-transferring flavoprotein <=> Methylamine + Formaldehyde + Reduced electron-transferring flavoprotein (R01588, EC 1.5.8.1). Catalysed by dimethylamine/trimethylamine dehydrogenase: Pd630_LPD05948, Pd630_LPD07456.
* Trimethylamine <=> Dimethylamine. Trimethylamine + H2O + Electron-transferring flavoprotein <=> Dimethylamine + Formaldehyde + Reduced electron-transferring flavoprotein (R02511, EC 1.5.8.2). Catalysed by dimethylamine/trimethylamine dehydrogenase: Pd630_LPD05948, Pd630_LPD07456.
* D-Galacturonate <=> D-Galactaro-1,5-lactone. D-Galacturonate + NAD+ <=> D-Galactaro-1,5-lactone + NADH + H+ (R10841, EC 1.1.1.203). Catalysed by uronate dehydrogenase: Pd630_LPD02304.
* Methyl acetate <=> Acetate. Methyl acetate + H2O <=> Acetate + Methanol (R10705, EC 3.1.1.114). Catalysed by methyl acetate hydrolase: Pd630_LPD00187, Pd630_LPD01150.
* Ureidoacrylate <=> Aminoacrylate. Ureidoacrylate + H2O <=> Aminoacrylate + Carbamate (R09980, EC 3.5.1.110). Catalysed by ureidoacrylate peracid hydrolase: Pd630_LPD07694.
* Dopamine <=> 3,4-Dihydroxyphenylacetaldehyde. Dopamine + H2O + Oxygen <=> 3,4-Dihydroxyphenylacetaldehyde + Ammonia + Hydrogen peroxide (R04300, EC 1.4.3.21, 1.4.3.4). Catalysed by monoamine oxidase: Pd630_LPD02323, Pd630_LPD05929, Pd630_LPD06190; primary-amine oxidase: Pd630_LPD02195, Pd630_LPD06835, Pd630_LPD06996.
* 3-Methoxytyramine <=> 3-Methoxy-4-hydroxyphenylacetaldehyde. 3-Methoxytyramine + H2O + Oxygen <=> 3-Methoxy-4-hydroxyphenylacetaldehyde + Hydrogen peroxide + Ammonia (R04890, EC 1.4.3.4). Catalysed by monoamine oxidase: Pd630_LPD02323, Pd630_LPD05929, Pd630_LPD06190.
* 3-Methoxy-4-hydroxyphenylacetaldehyde <=> Homovanillate. 3-Methoxy-4-hydroxyphenylacetaldehyde + NAD+ + H2O <=> Homovanillate + NADH + H+ (R04888, EC 1.2.1.5). Catalysed by aldehyde dehydrogenase (NAD(P)+): Pd630_LPD05887.
* 3-Methoxy-4-hydroxyphenylacetaldehyde <=> Homovanillate. 3-Methoxy-4-hydroxyphenylacetaldehyde + NADP+ + H2O <=> Homovanillate + NADPH + H+ (R04889, EC 1.2.1.5). Catalysed by aldehyde dehydrogenase (NAD(P)+): Pd630_LPD05887.
* 5-Oxoproline <=> L-Glutamate. ATP + 5-Oxoproline + 2 H2O <=> ADP + Orthophosphate + L-Glutamate (R00251, EC 3.5.2.9). Catalysed by 5-oxoprolinase (ATP-hydrolysing) subunit A: Pd630_LPD00925, Pd630_LPD07553, Pd630_LPD07855.
* Propanoate <=> Propanoyl-CoA. ATP + Propanoate + CoA <=> ADP + Orthophosphate + Propanoyl-CoA (R00920, EC 6.2.1.13). Catalysed by acetate---CoA ligase (ADP-forming): Pd630_LPD04713, Pd630_LPD04855.
* Propanoate <=> Propanoyl-CoA. ATP + Propanoate + CoA <=> AMP + Diphosphate + Propanoyl-CoA (R00925, EC 6.2.1.1, 6.2.1.17). Catalysed by acetyl-CoA synthetase: Pd630_LPD00778, Pd630_LPD03255, Pd630_LPD05758, Pd630_LPD06940, Pd630_LPD07439; propionyl-CoA synthetase: Pd630_LPD01522.
* Propanoate <=> Propanoyl-CoA. Acetyl-CoA + Propanoate <=> Acetate + Propanoyl-CoA (R00928, EC 2.8.3.1). Catalysed by propionate CoA-transferase: Pd630_LPD03643, Pd630_LPD06617.
* Propanoate <=> Propanoyl phosphate. ATP + Propanoate <=> ADP + Propanoyl phosphate (R01353, EC 2.7.2.1). Catalysed by acetate kinase: Pd630_LPD06378.
* D-Tagatose 6-phosphate <=> D-Tagatose 1,6-bisphosphate. D-Tagatose 6-phosphate + ATP <=> D-Tagatose 1,6-bisphosphate + ADP (R03236, EC 2.7.1.11). Catalysed by ATP-dependent phosphofructokinase / diphosphate-dependent phosphofructokinase: Pd630_LPD03144.
* myo-Inositol 4-phosphate <=> myo-Inositol. myo-Inositol 4-phosphate + H2O <=> myo-Inositol + Orthophosphate (R01186, EC 3.1.3.25). Catalysed by myo-inositol-1(or 4)-monophosphatase: Pd630_LPD03448, Pd630_LPD05116, Pd630_LPD07806.
* Agmatine <=> N-Carbamoylputrescine. Agmatine + H2O <=> N-Carbamoylputrescine + Ammonia (R01416, EC 3.5.3.12). Catalysed by agmatine deiminase: Pd630_LPD00833, Pd630_LPD02189.
* N-Carbamoylputrescine <=> Putrescine. N-Carbamoylputrescine + H2O <=> Putrescine + CO2 + Ammonia (R01152, EC 3.5.1.53). Catalysed by N-carbamoylputrescine amidase: Pd630_LPD00834, Pd630_LPD02190, Pd630_LPD04709.
* Putrescine <=> 4-Aminobutyraldehyde. Putrescine + Oxygen + H2O <=> 4-Aminobutyraldehyde + Ammonia + Hydrogen peroxide (R01151, EC 1.4.3.10). Catalysed by putrescine oxidase: Pd630_LPD02204.

The pathway described above: Metabolic pathways - Rhodococcus opacus PD630
KEGG pathway roa01100
